Vitamin B6 metabolism in Enterococcus faecalis T19
Subsystem of AGORA2 Enterococcus faecalis T19, a genome-scale metabolic model of Enterococcus faecalis T19, version 2.01. It holds 4 reactions and 6 genes.

1. 4-Hydroxy-L-threonine synthase, EC 4.2.3.1
   H2O + O-Phospho-4-hydroxy-L-threonine => 4-Hydroxy-L-threonine + phosphate  (cytosol)
   Genes: WO7_RS14540
   MetaNetX MNXR239

2. Erythrose 4-phosphate dehydrogenase, EC 1.2.1.72
   D-Erythrose 4-phosphate + H2O + NAD+ <=> 4-Phospho-D-erythronate + 2 H+ + NADH  (cytosol)
   Genes: 1169300.3.1402.peg
   MetaNetX MNXR1822

3. Erythronate 4-phosphate (4per) dehydrogenase, EC 1.1.1.290
   4-Phospho-D-erythronate + NAD+ <=> H+ + NADH + 2-Oxo-3-hydroxy-4-phosphobutanoate  (cytosol)
   Genes: 1169300.3.2586_4.peg or 1169300.3.2856_4.peg
   MetaNetX MNXR4160

4. Pyridoxal Kinase, EC 2.7.1.35
   ATP + Pyridoxal => ADP + H+ + Pyridoxal 5-phosphate  (cytosol)
   Genes: 1169300.3.1847_12.peg or 1169300.3.186_12.peg
   Rhea 10227; KEGG R00174; MetaNetX MNXR103361

Genes: WO7_RS14540, 1169300.3.1402.peg, 1169300.3.2586_4.peg, 1169300.3.2856_4.peg, 1169300.3.1847_12.peg, 1169300.3.186_12.peg